One subsystem of AGORA2 Escherichia coli 93 001, a genome-scale metabolic model of Escherichia coli 93 001, version 2.01: 8 reactions and 18 genes.

- 4-Aminobutanal + H2O + NAD+ -> 4-Aminobutanoate + 2 H+ + NADH in the cytosol. Aminobutyraldehyde Dehydrogenase (EC 1.2.1.-, 1.2.1.19, 1.2.1.3), encoded by (WP_000048659.1 or WP_001075665.1 or WP_000115947.1 or WP_000153502.1 or WP_001301920.1) or EC93001_RS11930 or (EC93001_RS23235 or WP_000799956.1) or EC93001_RS11795.
- 4-Aminobutanal + H2O + NADP+ <-> 4-Aminobutanoate + 2 H+ + NADPH in the cytosol. 4-Aminobutyraldehyde:nad[c]+ oxidoreductase (EC 1.2.1.3), encoded by WP_001301920.1 or WP_000153502.1 or WP_000115947.1 or WP_000048659.1 or WP_001075665.1.
- L-aspartate + H+ -> beta-alanine + CO2 in the cytosol. Aspartate 1-Decarboxylase (EC 4.1.1.11, 4.1.1.15), encoded by 1005481.3.363.peg.
- Anserine + H2O <-> 3-Methylhistidine + beta-alanine in the cytosol. beta-Alanyl-N(pai)-methyl-L-histidine hydrolase, encoded by WP_000444586.1.
- beta-Alanopine + H2O + NAD+ <-> beta-alanine + H+ + NADH + Pyruvate in the cytosol. N-(D-1-carboxyethyl)-beta-alanine:NAD+ oxidoreductase(beta-alanine-forming), encoded by EC93001_RS01490 or WP_000624372.1.
- H2O + N-Acetyl-beta-alanine <-> Acetate + beta-alanine in the cytosol. N-Acetyl-beta-alanine amidohydrolase, encoded by EC93001_RS04975 or WP_001301829.1 or WP_000271153.1.
- beta-Alanyl-CoA <-> H+ + Ammonium + acryloyl-CoA(4-) in the cytosol. beta-Alanyl-CoA cmmonia-lyase, encoded by EC93001_RS26520 or WP_001230096.1.
- beta-Aminopropion aldehyde + H2O + NAD+ -> beta-alanine + 2 H+ + NADH in the cytosol. Beta-Aminopropion Aldehyde:NAD+ Oxidoreductase, encoded by (WP_000153502.1 or WP_001301920.1 or WP_000048659.1 or WP_001075665.1 or WP_000115947.1) or EC93001_RS11795.

Genes: WP_000048659.1, WP_001075665.1, WP_000115947.1, WP_000153502.1, WP_001301920.1, EC93001_RS11930, EC93001_RS23235, WP_000799956.1, EC93001_RS11795, 1005481.3.363.peg, EC93001_RS26520, WP_001230096.1, WP_000444586.1, EC93001_RS01490, WP_000624372.1, EC93001_RS04975, WP_001301829.1, WP_000271153.1

Subsystem: Beta-alanine metabolism